Pentose and glucuronate interconversions in an organism or community that the file does not name
Subsystem of BF_LR_Cellulose (itsamit/BovineGut), a genome-scale metabolic model of an organism or community that the file does not name. It holds 25 reactions and 26 genes.
The model file names no subsystems; reactions are grouped by the subsystem or pathway that their identifiers have in BiGG, VMH, KEGG or MetaCyc, so a group may be only a fragment of its pathway.

1. ATP:D-ribulose 5-phosphotransferase, EC 2.7.1.16, 2.7.1.47
   D-Ribulose + ATP ⇌ ADP + H+ + D-Ribulose5-phosphate  (c0bf)
   Genes: fig|6666666.1032887.peg.896

2. L Arabinose aldose ketose isomerase, EC 5.3.1.4
   L-Arabinose ⇌ L-Ribulose  (c0bf)
   Genes: fig|6666666.1032887.peg.897 or fig|6666666.1032887.peg.3019

3. ATP:L-ribulose 5-phosphotransferase, EC 2.7.1.16
   ATP + L-Ribulose ⇌ ADP + H+ + L-ribulose-5-phosphate  (c0bf)
   Genes: fig|6666666.1032887.peg.896

4. L-ribulose-5-phosphate 4-epimerase, EC 5.1.3.4
   L-ribulose-5-phosphate ⇌ D-Xylulose5-phosphate  (c0bf)
   Genes: fig|6666666.1032887.peg.895 or fig|6666666.1032887.peg.3023

5. ATP:D-xylulose 5-phosphotransferase, EC 2.7.1.17
   D-Lyxulose + ATP ⇌ D-Xylulose5-phosphate + ADP + H+  (c0bf)
   Genes: fig|6666666.1032887.peg.3385 or fig|6666666.1032887.peg.2826

6. L-ribulose-5-phosphate 3-epimerase, EC 5.-.-.-, 5.1.3.1, 5.1.3.22
   L-ribulose-5-phosphate ⇌ L-Xylulose 5-phosphate  (c0bf)
   Genes: fig|6666666.1032887.peg.2123

7. D xylose aldose ketose isomerase, EC 5.3.1.5
   Xylose ⇌ D-Lyxulose  (c0bf)
   Genes: fig|6666666.1032887.peg.1136

8. UTP:alpha-D-glucose-1-phosphate uridylyltransferase, EC 2.7.7.9
   UTP + Glucose-1-phosphate ⇌ PPi + UDP-glucose  (c0bf)
   Genes: fig|6666666.1032887.peg.3903

9. UDP glucose NAD plus 6 oxidoreductase, EC 1.1.1.22
   UDP-glucose + H2O + 2 NAD ⇌ UDPglucuronate + 2 NADH + 3 H+  (c0bf)
   Genes: fig|6666666.1032887.peg.1604

10. D Galacturonate aldose ketose isomerase, EC 5.3.1.12
   D-Galacturonate ⇌ D-Tagaturonate  (c0bf)
   Genes: fig|6666666.1032887.peg.2021

11. D-Altronate:NAD+ 3-oxidoreductase, EC 1.1.1.58
   D-Altronate + NAD ⇌ NADH + H+ + D-Tagaturonate  (c0bf)
   Genes: fig|6666666.1032887.peg.4023

12. ATP L xylulose 1 phosphotransferase, EC 2.7.1.5
   L-Lyxulose + ATP ⇌ L-Xylulose 1-phosphate + ADP + H+  (c0bf)
   Genes: fig|6666666.1032887.peg.516

13. L xylulose 1 phosphate glycolaldehyde lyase glycerone phosphate forming, EC 4.1.2.19
   L-Xylulose 1-phosphate ⇌ Glycerone-phosphate + Glycolaldehyde  (c0bf)
   Genes: fig|6666666.1032887.peg.1996

14. D-Mannonate:NAD+ 5-oxidoreductase, EC 1.1.1.57
   D-Mannonate + NAD ⇌ D-Fructuronate + NADH + H+  (c0bf)
   Genes: fig|6666666.1032887.peg.1767

15. D glucuronate aldose ketose isomerase, EC 5.3.1.12
   Glucuronate ⇌ D-Fructuronate  (c0bf)
   Genes: fig|6666666.1032887.peg.2021

16. D-mannonate hydro-lyase, EC 4.2.1.8
   D-Mannonate → H2O + 2-keto-3-deoxygluconate  (c0bf)
   Genes: fig|6666666.1032887.peg.1768

17. 2-Dehydro-3-deoxy-D-gluconate:NAD+ 5-oxidoreductase, EC 1.1.1.125, 1.1.1.127
   2-keto-3-deoxygluconate + NAD ⇌ 2,5-Diketo-3-deoxy-D-gluconate + NADH + H+  (c0bf)
   Genes: fig|6666666.1032887.peg.762 or fig|6666666.1032887.peg.762

18. D xylose aldose ketose isomerase, EC 5.3.1.5
   Xylose ⇌ D-Lyxulose  (c0lr)
   Genes: fig|6666666.1104740.peg.943

19. UTP:alpha-D-glucose-1-phosphate uridylyltransferase, EC 2.7.7.9
   UTP + Glucose-1-phosphate ⇌ PPi + UDP-glucose  (c0lr)
   Genes: fig|6666666.1104740.peg.2029

20. UDP glucose NAD plus 6 oxidoreductase, EC 1.1.1.22
   UDP-glucose + H2O + 2 NAD ⇌ UDPglucuronate + 2 NADH + 3 H+  (c0lr)
   Genes: fig|6666666.1104740.peg.1679

21. rxn05122, EC 3.2.1.67
   Digalacturonate + H2O ⇌ 2 D-Galacturonate  (c0lr)
   Genes: fig|6666666.1104740.peg.2127

22. L-ribulose-5-phosphate 3-epimerase, EC 5.-.-.-, 5.1.3.1, 5.1.3.22
   L-ribulose-5-phosphate ⇌ L-Xylulose 5-phosphate  (c0lr)
   Genes: fig|6666666.1104740.peg.7

23. L-Arabitol:NADP+ 1-oxidoreductase, EC 1.1.1.21
   L-Lyxitol + NADP ⇌ NADPH + H+ + L-Arabinose  (c0lr)
   Genes: fig|6666666.1104740.peg.777

24. L Arabinose aldose ketose isomerase, EC 5.3.1.4
   L-Arabinose ⇌ L-Ribulose  (c0lr)
   Genes: fig|6666666.1104740.peg.1414

25. L xylulose 1 phosphate glycolaldehyde lyase glycerone phosphate forming, EC 4.1.2.19
   L-Xylulose 1-phosphate ⇌ Glycerone-phosphate + Glycolaldehyde  (c0lr)
   Genes: fig|6666666.1104740.peg.1553

Genes: fig|6666666.1032887.peg.1604, fig|6666666.1032887.peg.3385, fig|6666666.1032887.peg.2826, fig|6666666.1032887.peg.895, fig|6666666.1032887.peg.3023, fig|6666666.1032887.peg.896, fig|6666666.1032887.peg.897, fig|6666666.1032887.peg.3019, fig|6666666.1032887.peg.1136, fig|6666666.1032887.peg.3903, fig|6666666.1032887.peg.762, fig|6666666.1032887.peg.2021, fig|6666666.1032887.peg.4023, fig|6666666.1032887.peg.516, fig|6666666.1032887.peg.2123, fig|6666666.1032887.peg.1767, fig|6666666.1032887.peg.1768, fig|6666666.1032887.peg.1996, fig|6666666.1104740.peg.1679, fig|6666666.1104740.peg.1414, fig|6666666.1104740.peg.943, fig|6666666.1104740.peg.2029, fig|6666666.1104740.peg.2127, fig|6666666.1104740.peg.7, fig|6666666.1104740.peg.777, fig|6666666.1104740.peg.1553